Protein export - Microbacterium sp. PAMC 28756
KEGG pathway mip03060
Organism: Microbacterium sp. PAMC 28756 (Prokaryotes > Bacteria > Actinomycetota > Microbacterium)
The steps and any description are KEGG's general ones. This genome's genes are matched to them by orthology.
Class: Genetic Information Processing > Folding, sorting and degradation

[Genes]
  AXH82_02890: preprotein translocase subunit SecY [K03076]
  AXH82_02605: preprotein translocase subunit SecE [K03073]
  AXH82_16480: preprotein translocase subunit SecG [K03075]
  AXH82_15125: preprotein translocase subunit SecD [K03072]
  AXH82_15120: preprotein translocase subunit SecF [K03074]
  AXH82_15130: hypothetical protein [K03210]
  AXH82_03330: preprotein translocase YidC [K03217]
  AXH82_06495: preprotein translocase YidC [K03217]
  AXH82_12680: preprotein translocase subunit SecA [K03070; EC 7.4.2.8]
  AXH82_14140: signal recognition particle [K03106; EC 3.6.5.4]
  ffs (AXH82_02430): signal recognition particle sRNA small type [K01983]
  AXH82_14115: signal recognition particle-docking protein FtsY [K03110]
  AXH82_14695: preprotein translocase subunit TatA [K03116]
  AXH82_12215: translocase [K03117]
  AXH82_14700: preprotein translocase subunit TatC [K03118]
  AXH82_14225: S26 family signal peptidase [K03100; EC 3.4.21.89]
  AXH82_05525: signal peptidase II [K03101; EC 3.4.23.36]
  AXH82_07270: hypothetical protein [K03101; EC 3.4.23.36]
  AXH82_07310: signal peptidase II [K03101; EC 3.4.23.36]
  AXH82_16760: signal peptidase II [K03101; EC 3.4.23.36]
  AXH82_16580: hypothetical protein [K13280; EC 3.4.21.89]
